Phenylalanine metabolism in Staphylococcus aureus LAC
Subsystem of 867914.5 (emmamglass/PATHGENN), a genome-scale metabolic model of Staphylococcus aureus LAC. It holds 12 reactions and 21 genes.
The model file names no subsystems; reactions are grouped by the subsystem or pathway that their identifiers have in BiGG, VMH, KEGG or MetaCyc, so a group may be only a fragment of its pathway.
The model names genes by KEGG entries, such as aak:AA2016_6286. These are probably homologs, not this organism's own genes.

1. N-Benzoylglycine amidohydrolase (rxn01037_c), EC 3.5.1.32
   Hippurate + H2O <-> Benzoate + Glycine  (cytosol)
   Genes: aak:AA2016_6286 or ngg:RG540_CH38170 or rhx:AMK02_PB00005 or ccup:BKK81_02780

2. 2-oxopent-4-enoate hydratase (rxn01893_c), EC 4.2.1.80
   Oxopent-4-enoate + H2O <-> 4-Hydroxy-2-oxovalerate  (cytosol)
   Genes: ebw:BWG_0239

3. 2-phenylacetamide amidohydrolase (rxn32389_c), EC 3.5.1.4
   2-Phenylacetamide + H2O + H+ <-> PACT + NH3  (cytosol)
   Genes: vei:Veis_0353 or lagg:B0E33_10030

4. Phenylacetate-Coa Ligase (rxn30045_c), EC 6.2.1.30
   ATP + CoA + PACT -> PPi + AMP + 2 H+ + Phenylacetyl-CoA  (cytosol)
   Genes: dba:Dbac_1405 or dov:DSCO28_35770 or dwd:DSCW_47150 or dalk:DSCA_28400

5. phenylacetyl-CoA:quinone oxidoreductase (rxn04999_c), EC 1.17.5.1
   2 Chinone + Phenylacetyl-CoA + H2O <-> Phenylglyoxylyl-CoA + 2 Quinol  (cytosol)
   Genes: azi:AzCIB_2846

6. phenylglyoxylyl-CoA hydrolase (rxn05047_c), EC 3.1.2.25
   H2O + Phenylglyoxylyl-CoA -> Benzoylformate + CoA + H+  (cytosol)
   Genes: azi:AzCIB_2846

7. Caffeoyl-CoA O-methyltransferase (rxn33688_c), EC 2.1.1.104
   Caffeoyl-CoA + S-Adenosyl-L-methionine <-> Feruloyl-CoA + S-Adenosyl-homocysteine + H+  (cytosol)
   Genes: bce:BC4378

8. 2,3-Dehydroadipyl-Coa Hydratase (rxn37816_c), EC 4.2.1.17
   (3S)-3-Hydroxyadipyl-CoA <-> 5-Carboxy-2-pentenoyl-CoA + H2O  (cytosol)
   Genes: dex:HWD60_13890

9. Acetaldehyde Dehydrogenase (Acetylating) (rxn32711_c), EC 1.2.1.10
   NAD + CoA + Acetaldehyde <-> NADH + Acetyl-CoA + H+  (cytosol)
   Genes: sac:SACOL0135

10. Succinyl-CoA:acetyl-CoA C-acyltransferase (rxn00598_c), EC 2.3.1.-, 2.3.1.16, 2.3.1.174
   Acetyl-CoA + Succinyl-CoA <-> 3-Oxoadipyl-CoA + CoA  (cytosol)
   Genes: sac:SACOL0211

11. Phenylalanine Transaminase (rxn38254_c), EC 2.6.1.1, 2.6.1.5, 2.6.1.57
   Phenylpyruvate + L-Glutamate <-> L-Phenylalanine + 2-Oxoglutarate  (cytosol)
   Genes: mdv:C5Q96_00430 or sau:SA0679 or sac:SACOL2701 or tphg:FUT81_09625

12. D-Phenylalanine:2-oxoglutarate aminotransferase (rxn01156_c), EC 2.6.1.21
   D-Phenylalanine + 2-Oxoglutarate <-> Phenylpyruvate + D-Glutamate  (cytosol)
   Genes: sac:SACOL1800

Genes: mdv:C5Q96_00430, sau:SA0679, sac:SACOL2701, tphg:FUT81_09625, aak:AA2016_6286, ngg:RG540_CH38170, rhx:AMK02_PB00005, ccup:BKK81_02780, ebw:BWG_0239, azi:AzCIB_2846, vei:Veis_0353, lagg:B0E33_10030, sac:SACOL1800, sac:SACOL0211, dba:Dbac_1405, dov:DSCO28_35770, dwd:DSCW_47150, dalk:DSCA_28400, bce:BC4378, dex:HWD60_13890, sac:SACOL0135